Tyrosine metabolism in Bradyrhizobium yuanmingense CCBAU 25021
Subsystem of AGORA2 Bradyrhizobium yuanmingense CCBAU 25021, a genome-scale metabolic model of Bradyrhizobium yuanmingense CCBAU 25021, version 2.01. It holds 13 reactions and 17 genes.

reaction | equation | compartment | EC | gene rule | PMID
3HPHACOX: 3-Hydroxyphenylacetate,NADH:oxygen oxidoreductase (3-hydroxylating) | 3-Hydroxyphenylacetate + H+ + NADH + O2 → (3,4-dihydroxyphenyl)acetate + H2O + NAD+ | cytosol | 1.14.13.3 | IC68_RS21165 | -
4C2HM6SADH: 4 carboxy 2 hydroxymuconate 6 semialdehyde dehydrogenase | 5-Carboxymethyl-2-hydroxymuconate semialdehyde + H2O + NAD+ → 5-Carboxymethyl-2-hydroxymuconate + 2 H+ + NADH | cytosol | 1.1.1.312 | IC68_RS08375 | -
5CM2HMUDI: 5 carboxymethyl 2 hydroxymuconate delta isomerase | 5-Carboxymethyl-2-hydroxymuconate ⇌ 5-Carboxy-2-oxohept-3-enedioate | cytosol | 5.3.3.10 | IC68_RS08380 | -
5C2O3EDDC: 5 carboxy 2 oxohept 3 enedioate decarboxylation | 5-Carboxy-2-oxohept-3-enedioate + H+ → 2-Hydroxyhepta-2-4-dienedioate + CO2 | cytosol | 4.1.1.68 | IC68_RS22265 or IC68_RS08365 | -
HHDDI: 2-hydroxyhepta-2,4-diene-1,7-dioate isomerase | 2-Hydroxyhepta-2-4-dienedioate ⇌ 2-Oxohept-3-ene-1,7-dioate | cytosol | 4.1.1.68 | IC68_RS22265 or IC68_RS08365 | -
OHEDH: 2-oxo-hept-3-ene-1,7-dioate hydratase | 2-Oxohept-3-ene-1,7-dioate + H2O → 2,4-Dihydroxyhept-2-enedioate | cytosol | 4.2.1.- | IC68_RS26045 or IC68_RS22270 | -
DHEDAA: 2,4-dihydroxyhept-2-ene-1,7-dioic acid aldolase | 2,4-Dihydroxyhept-2-enedioate → Pyruvate + Succinic semialdehyde | cytosol | 4.1.2.52 | IC68_RS08395 | -
4HP34DHPD: 4-hydroxyphenylacetate,nadh[c]:oxygen oxidoreductase (3-hydroxylating) | 4-hydroxyphenylacetate + H+ + NADH + O2 → (3,4-dihydroxyphenyl)acetate + H2O + NAD+ | cytosol | 1.14.13.3 | IC68_RS21165 | -
PPND: prephenate dehydrogenase | NAD+ + Prephenate → 3-(4-hydroxyphenyl)pyruvate + CO2 + NADH | cytosol | 1.3.1.12 | IC68_RS01540 | -
34HPPOR: 4-Hydroxyphenylpyruvate:Oxygen Oxidoreductase | 3-(4-hydroxyphenyl)pyruvate + O2 → CO2 + homogentisate | cytosol | 1.13.11.27 | IC68_RS34915 or IC68_RS00400 | -
TYRTA: Tyrosine Transaminase | 2-Oxoglutarate + L-tyrosine ⇌ 3-(4-hydroxyphenyl)pyruvate + L-glutamate | cytosol | 2.6.1.1, 2.6.1.5, 2.6.1.57, 2.6.1.9 | (IC68_RS33195 or IC68_RS05380 or IC68_RS07795 or IC68_RS33895) or (IC68_RS01545 and IC68_RS01545) | -
PPND2: PrephenateNADP+ oxidoreductase(decarboxylating) | NADP+ + Prephenate → 3-(4-hydroxyphenyl)pyruvate + CO2 + NADPH | cytosol | 1.3.1.13 | IC68_RS01540 | -
TYROXDAc: Tyramine:Oxygen Oxidoreductase (Deaminating) (Flavin-Containing) (Cytosol) | H2O + O2 + Tyramine → (4-hydroxyphenyl)acetaldehyde + Hydrogen peroxide + Ammonium | cytosol | 1.4.3.21, 1.4.3.4, 1.4.9.2, 1.4.99.4 | IC68_RS26850 | -